Transport in Lactiplantibacillus plantarum
Subsystem of Lactobacillus plantarum strain Nizo3894 (Tjmoutinho/Lactobacillus), a genome-scale metabolic model of Lactiplantibacillus plantarum. It holds 107 reactions and 115 genes.
The model file names no subsystems; reactions are grouped by the subsystem or pathway that their identifiers have in BiGG, VMH, KEGG or MetaCyc, so a group may be only a fragment of its pathway.

- 2 H+ [cytosol] + H2 [cytosol] + Ubiquinone-8 [cytosol] -> 2 H+ [extracellular] + Ubiquinol-8 [cytosol]. hydrogenase (ubiquinone-8: 2 protons) (EC 1.18.99.1), encoded by 1590_._223_._peg_._2878.
- H2O [cytosol] + ATP [cytosol] + L-methionine R-oxide [extracellular] -> ADP [cytosol] + Phosphate [cytosol] + H+ [cytosol] + L-methionine R-oxide [cytosol]. L-methionine R-oxide transport via ABC system, encoded by (1590_._223_._peg_._1272 or 1590_._223_._peg_._1642 or 1590_._223_._peg_._356 or 1590_._223_._peg_._864) and (1590_._223_._peg_._1273 or 1590_._223_._peg_._1643 or 1590_._223_._peg_._358 or 1590_._223_._peg_._865).
- H2O [cytosol] + ATP [cytosol] + Pb [cytosol] -> ADP [cytosol] + Phosphate [cytosol] + H+ [cytosol] + Pb [extracellular]. Lead (Pb+2) ABC transporter, encoded by 1590_._223_._peg_._2445 or 1590_._223_._peg_._2825 or 1590_._223_._peg_._2853.
- Glycine [extracellular] + H+ [extracellular] <-> Glycine [cytosol] + H+ [cytosol]. glycine transport in/out via proton symport (EC 2.A.3.1.-), encoded by 1590_._223_._peg_._1212 or 1590_._223_._peg_._2845 or 1590_._223_._peg_._778.
- H2O [cytosol] + ATP [cytosol] + L-alanylglycine [extracellular] -> ADP [cytosol] + Phosphate [cytosol] + H+ [cytosol] + L-alanylglycine [cytosol]. oligopeptide-transporting ATPase (EC 3.6.3.23, 3.A.1.5.-), encoded by 1590_._223_._peg_._2999 or 1590_._223_._peg_._2997 or 1590_._223_._peg_._2998 or (1590_._223_._peg_._137 or 1590_._223_._peg_._2074 or 1590_._223_._peg_._228 or 1590_._223_._peg_._229 or 1590_._223_._peg_._2995 or 1590_._223_._peg_._57 or 1590_._223_._peg_._77).
- H2O [cytosol] + ATP [cytosol] + ala-L-Thr-L [extracellular] -> ADP [cytosol] + Phosphate [cytosol] + H+ [cytosol] + ala-L-Thr-L [cytosol]. Dipeptide transport via ABC system (ala-thr) (EC 3.A.1.5.-), encoded by 1590_._223_._peg_._2999 or 1590_._223_._peg_._2997 or 1590_._223_._peg_._2998 or (1590_._223_._peg_._137 or 1590_._223_._peg_._2074 or 1590_._223_._peg_._228 or 1590_._223_._peg_._229 or 1590_._223_._peg_._2995 or 1590_._223_._peg_._57 or 1590_._223_._peg_._77).
- H2O [cytosol] + ATP [cytosol] + ala-L-glu-L [extracellular] -> ADP [cytosol] + Phosphate [cytosol] + H+ [cytosol] + ala-L-glu-L [cytosol]. Dipeptide transport via ABC system (ala-glu) (EC 3.A.1.5.-), encoded by 1590_._223_._peg_._2999 or 1590_._223_._peg_._2997 or 1590_._223_._peg_._2998 or (1590_._223_._peg_._137 or 1590_._223_._peg_._2074 or 1590_._223_._peg_._228 or 1590_._223_._peg_._229 or 1590_._223_._peg_._2995 or 1590_._223_._peg_._57 or 1590_._223_._peg_._77).
- Phosphoenolpyruvate [cytosol] + Salicin [extracellular] <-> Pyruvate [cytosol] + Salicin-6P [cytosol]. salicin transport via PEP:Pyr PTS, encoded by (1590_._223_._peg_._2167 or 1590_._223_._peg_._2373 or 1590_._223_._peg_._2709 or 1590_._223_._peg_._2713) and (1590_._223_._peg_._2167 or 1590_._223_._peg_._2373 or 1590_._223_._peg_._2709 or 1590_._223_._peg_._2713) and (1590_._223_._peg_._2167 or 1590_._223_._peg_._2373 or 1590_._223_._peg_._2709 or 1590_._223_._peg_._2713 or 1590_._223_._peg_._3209) and 1590_._223_._peg_._963.
- Phosphoenolpyruvate [cytosol] + GLUM [extracellular] <-> Pyruvate [cytosol] + D-Glucosamine phosphate [cytosol]. D-glucosamine transport via PEP:Pyr PTS, encoded by 1590_._223_._peg_._963.
- Phosphoenolpyruvate [cytosol] + D-Fructose [extracellular] <-> Pyruvate [cytosol] + D-fructose-1-phosphate [cytosol]. D-fructose transport via PEP:Pyr PTS, encoded by 1590_._223_._peg_._830 and 1590_._223_._peg_._830 and 1590_._223_._peg_._830 and 1590_._223_._peg_._963.
- Phosphoenolpyruvate [cytosol] + D-Mannitol [extracellular] <-> Pyruvate [cytosol] + D-mannitol-1-phosphate [cytosol]. mannitol transport via PEP:Pyr PTS, encoded by 1590_._223_._peg_._257 and 1590_._223_._peg_._257 and 1590_._223_._peg_._259 and 1590_._223_._peg_._963.
- Phosphoenolpyruvate [cytosol] + Maltose [extracellular] <-> Pyruvate [cytosol] + maltose-6-phosphate [cytosol]. maltose transport via PEP:Pyr PTS, encoded by 1590_._223_._peg_._963.
- Phosphoenolpyruvate [cytosol] + Sucrose [extracellular] <-> Pyruvate [cytosol] + 6-Phosphosucrose [cytosol]. sucrose transport via PEP:Pyr PTS, encoded by (1590_._223_._peg_._217 or 1590_._223_._peg_._3061) and (1590_._223_._peg_._217 or 1590_._223_._peg_._3061) and 1590_._223_._peg_._963.
- Phosphoenolpyruvate [cytosol] + Dulcose [extracellular] <-> Pyruvate [cytosol] + Galactitol 1-phosphate [cytosol]. Galactitol transport via PEP:Pyr PTS, encoded by 1590_._223_._peg_._2690 and 1590_._223_._peg_._2691 and 1590_._223_._peg_._963.
- Phosphoenolpyruvate [cytosol] + N-Acetyl-D-glucosamine [extracellular] <-> Pyruvate [cytosol] + N-Acetyl-D-glucosamine 6-phosphate [cytosol]. N-Acetyl-D-glucosamine transport via PEP:Pyr PTS, encoded by (1590_._223_._peg_._1791 or 1590_._223_._peg_._2518) and (1590_._223_._peg_._1791 or 1590_._223_._peg_._2518) and 1590_._223_._peg_._963.
- Phosphoenolpyruvate [cytosol] + Ursin [extracellular] <-> Pyruvate [cytosol] + Arbutin-6P [cytosol]. arbutin transport via PEP:Pyr PTS, encoded by (1590_._223_._peg_._2167 or 1590_._223_._peg_._2373 or 1590_._223_._peg_._2709 or 1590_._223_._peg_._2713) and (1590_._223_._peg_._2167 or 1590_._223_._peg_._2373 or 1590_._223_._peg_._2709 or 1590_._223_._peg_._2713) and (1590_._223_._peg_._2167 or 1590_._223_._peg_._2373 or 1590_._223_._peg_._2709 or 1590_._223_._peg_._2713 or 1590_._223_._peg_._3209) and 1590_._223_._peg_._963.
- Phosphoenolpyruvate [cytosol] + Sorbitol [extracellular] <-> Pyruvate [cytosol] + Sorbitol 6-phosphate [cytosol]. D-sorbitol transport via PEP:Pyr PTS, encoded by 1590_._223_._peg_._28 and 1590_._223_._peg_._30 and 1590_._223_._peg_._963.
- Phosphoenolpyruvate [cytosol] + D-Mannose [extracellular] <-> Pyruvate [cytosol] + D-mannose-6-phosphate [cytosol]. D-mannose transport via PEP:Pyr PTS, encoded by 1590_._223_._peg_._552 or ((1590_._223_._peg_._550 or 1590_._223_._peg_._555 or 1590_._223_._peg_._556) and (1590_._223_._peg_._550 or 1590_._223_._peg_._555 or 1590_._223_._peg_._556) and 1590_._223_._peg_._551 and 1590_._223_._peg_._963).
- D-Glucose [extracellular] + Phosphoenolpyruvate [cytosol] <-> Pyruvate [cytosol] + D-glucose-6-phosphate [cytosol]. D-glucose transport via PEP:Pyr PTS, encoded by 1590_._223_._peg_._963.
- Phosphoenolpyruvate [cytosol] + TRHL [extracellular] <-> Pyruvate [cytosol] + Trehalose 6-phosphate [cytosol]. trehalose transport via PEP:Pyr PTS, encoded by (1590_._223_._peg_._286 or 1590_._223_._peg_._287 or 1590_._223_._peg_._3079) and (1590_._223_._peg_._286 or 1590_._223_._peg_._287 or 1590_._223_._peg_._3079) and 1590_._223_._peg_._963.
- Phosphoenolpyruvate [cytosol] + CELB [extracellular] <-> Pyruvate [cytosol] + cellobiose 6-phoshate [cytosol]. cellobiose transport via PEP:Pyr PTS, encoded by ((1590_._223_._peg_._1990 or 1590_._223_._peg_._3208) and (1590_._223_._peg_._2482 or 1590_._223_._peg_._270 or 1590_._223_._peg_._2718 or 1590_._223_._peg_._2901 or 1590_._223_._peg_._303 or 1590_._223_._peg_._3210 or 1590_._223_._peg_._440 or 1590_._223_._peg_._443)) or (1590_._223_._peg_._1991 or 1590_._223_._peg_._2483 or 1590_._223_._peg_._3209).
- H2O [cytosol] + ATP [cytosol] + Cd2+ [cytosol] -> ADP [cytosol] + Phosphate [cytosol] + H+ [cytosol] + Cd2+ [extracellular]. Cadmium-translocating P-type ATPase (EC 3.6.3.3, 3.6.3.46, 3.A.3.-.-), encoded by 1590_._223_._peg_._2445 or 1590_._223_._peg_._2825 or 1590_._223_._peg_._2853.
- H2O [cytosol] + ATP [cytosol] + Glycerol-3-phosphate [extracellular] -> ADP [cytosol] + Phosphate [cytosol] + H+ [cytosol] + Glycerol-3-phosphate [cytosol]. ATP phosphohydrolase (glycerol-3-phosphate-importing) (EC 3.6.3.20, 7.6.2.j), encoded by 1590_._223_._peg_._3156 or 1590_._223_._peg_._3155.
- H2O [cytosol] -> H2O [extracellular]. H2Ot5, no gene assigned.
- L-Glutamate [extracellular] + Na+ [extracellular] <-> L-Glutamate [cytosol] + Na+ [cytosol]. Na+/glutamate symport, encoded by 1590_._223_._peg_._945.
- H+ [extracellular] + L-Arabinose [extracellular] <-> H+ [cytosol] + L-Arabinose [cytosol]. L-arabinose transport via proton symport, encoded by 1590_._223_._peg_._2681.
- H2O [cytosol] + ATP [cytosol] + Cys-Gly [extracellular] -> ADP [cytosol] + Phosphate [cytosol] + H+ [cytosol] + Cys-Gly [cytosol]. oligopeptide-transporting ATPase (EC 3.6.3.23, 3.A.1.5.-), encoded by 1590_._223_._peg_._2999 or 1590_._223_._peg_._2997 or 1590_._223_._peg_._2998 or (1590_._223_._peg_._137 or 1590_._223_._peg_._2074 or 1590_._223_._peg_._228 or 1590_._223_._peg_._229 or 1590_._223_._peg_._2995 or 1590_._223_._peg_._57 or 1590_._223_._peg_._77).
- H+ [extracellular] + GLCN [extracellular] <-> H+ [cytosol] + GLCN [cytosol]. D-gluconate transport via proton symport, reversible, encoded by 1590_._223_._peg_._2983.
- NH3 [extracellular] <-> NH3 [cytosol]. Ammonia transport via diffusion, encoded by 1590_._223_._peg_._368.
- H2O [cytosol] + ATP [cytosol] + Fe2+ [extracellular] -> ADP [cytosol] + Phosphate [cytosol] + H+ [cytosol] + Fe2+ [cytosol]. iron (II) transport via ABC system, encoded by 1590_._223_._peg_._1495.
- H2O [cytosol] + ATP [cytosol] + Gly-Met [extracellular] -> ADP [cytosol] + Phosphate [cytosol] + H+ [cytosol] + Gly-Met [cytosol]. oligopeptide-transporting ATPase (EC 3.6.3.23, 3.A.1.5.-), encoded by 1590_._223_._peg_._2999 or 1590_._223_._peg_._2997 or 1590_._223_._peg_._2998 or (1590_._223_._peg_._137 or 1590_._223_._peg_._2074 or 1590_._223_._peg_._228 or 1590_._223_._peg_._229 or 1590_._223_._peg_._2995 or 1590_._223_._peg_._57 or 1590_._223_._peg_._77).
- H2O [cytosol] + ATP [cytosol] + Phosphate [extracellular] <-> ADP [cytosol] + 2 Phosphate [cytosol] + H+ [cytosol]. phosphate-transporting ATPase (EC 3.6.3.27, 3.A.1.7.-, 7.3.2.1), encoded by (1590_._223_._peg_._2024 or 1590_._223_._peg_._2034) and (1590_._223_._peg_._2037 or 1590_._223_._peg_._2038) and 1590_._223_._peg_._2035 and 1590_._223_._peg_._2036.
- H2O [cytosol] + ATP [cytosol] + L-Methionine [extracellular] -> ADP [cytosol] + Phosphate [cytosol] + L-Methionine [cytosol] + H+ [cytosol]. nonpolar-amino-acid-transporting ATPase (EC 3.6.3.22), encoded by (1590_._223_._peg_._1272 or 1590_._223_._peg_._1642 or 1590_._223_._peg_._356 or 1590_._223_._peg_._864) and (1590_._223_._peg_._1273 or 1590_._223_._peg_._1643 or 1590_._223_._peg_._358 or 1590_._223_._peg_._865).
- 0.5 O2 [cytosol] + 2.5 H+ [cytosol] + Ubiquinol-8 [cytosol] -> H2O [cytosol] + 2.5 H+ [extracellular] + Ubiquinone-8 [cytosol]. cytochrome oxidase bo3 (ubiquinol-8: 2.5 protons), encoded by 1590_._223_._peg_._2878 and 1590_._223_._peg_._2879.
- H2O [cytosol] + ATP [cytosol] + Choline sulfate [extracellular] -> ADP [cytosol] + Phosphate [cytosol] + H+ [cytosol] + Choline sulfate [cytosol]. Choline ABC transport, encoded by 1590_._223_._peg_._1398.
- H2O [cytosol] + ATP [cytosol] + Zn2+ [extracellular] -> ADP [cytosol] + Phosphate [cytosol] + Zn2+ [cytosol] + H+ [cytosol]. zinc transport via ABC system (EC 3.A.1.15.-, 7.2.2.s), encoded by 1590_._223_._peg_._465.
- H2O [cytosol] + ATP [cytosol] + Choline [extracellular] -> ADP [cytosol] + Phosphate [cytosol] + H+ [cytosol] + Choline [cytosol]. choline transport via ABC system, encoded by 1590_._223_._peg_._1398.
- H2O [cytosol] + ATP [cytosol] + ala-L-asp-L [extracellular] -> ADP [cytosol] + Phosphate [cytosol] + H+ [cytosol] + ala-L-asp-L [cytosol]. oligopeptide-transporting ATPase (EC 3.6.3.23, 3.A.1.5.-), encoded by 1590_._223_._peg_._2999 or 1590_._223_._peg_._2997 or 1590_._223_._peg_._2998 or (1590_._223_._peg_._137 or 1590_._223_._peg_._2074 or 1590_._223_._peg_._228 or 1590_._223_._peg_._229 or 1590_._223_._peg_._2995 or 1590_._223_._peg_._57 or 1590_._223_._peg_._77).
- H2O [cytosol] + ATP [cytosol] + Gly-Phe [extracellular] -> ADP [cytosol] + Phosphate [cytosol] + H+ [cytosol] + Gly-Phe [cytosol]. Gly-Phe ABC transporters (EC 3.A.1.5.-), encoded by 1590_._223_._peg_._2999 or 1590_._223_._peg_._2997 or 1590_._223_._peg_._2998 or (1590_._223_._peg_._137 or 1590_._223_._peg_._2074 or 1590_._223_._peg_._228 or 1590_._223_._peg_._229 or 1590_._223_._peg_._2995 or 1590_._223_._peg_._57 or 1590_._223_._peg_._77).
- H+ [extracellular] + D-Serine [extracellular] <-> H+ [cytosol] + D-Serine [cytosol]. D-serine transport via proton symport (EC 2.A.3.1.-), encoded by 1590_._223_._peg_._1212 or 1590_._223_._peg_._2845 or 1590_._223_._peg_._778.
- L-Serine [extracellular] + H+ [extracellular] <-> L-Serine [cytosol] + H+ [cytosol]. SERt2 (EC 2.A.42.-.-), encoded by (1590_._223_._peg_._1212 or 1590_._223_._peg_._2845 or 1590_._223_._peg_._778) or 1590_._223_._peg_._484.
- H+ [extracellular] + Xylose [extracellular] <-> H+ [cytosol] + Xylose [cytosol]. D-xylose transport in via proton symport, encoded by 1590_._223_._peg_._2681 or (1590_._223_._peg_._2245 or 1590_._223_._peg_._347).
- H2O [cytosol] + ATP [cytosol] + Ferrichrome [extracellular] -> ADP [cytosol] + Phosphate [cytosol] + H+ [cytosol] + Ferrichrome [cytosol]. ferrichrome transport via ABC system, encoded by 1590_._223_._peg_._2398.
- H2O [cytosol] + ATP [cytosol] + D-Methionine [extracellular] -> ADP [cytosol] + Phosphate [cytosol] + H+ [cytosol] + D-Methionine [cytosol]. D-methionine transport via ABC system (EC 7.4.2.j), encoded by (1590_._223_._peg_._1272 or 1590_._223_._peg_._1642 or 1590_._223_._peg_._356 or 1590_._223_._peg_._864) and (1590_._223_._peg_._1273 or 1590_._223_._peg_._1643 or 1590_._223_._peg_._358 or 1590_._223_._peg_._865).
- H2O [cytosol] + ATP [cytosol] + Butyro-betaine [extracellular] -> ADP [cytosol] + Phosphate [cytosol] + H+ [cytosol] + Butyro-betaine [cytosol]. Butyro-betaine ABC transport, encoded by 1590_._223_._peg_._383 and 1590_._223_._peg_._383 and 1590_._223_._peg_._384.
- H2O [cytosol] + ATP [cytosol] + Gly-Cys [extracellular] -> ADP [cytosol] + Phosphate [cytosol] + H+ [cytosol] + Gly-Cys [cytosol]. Gly-Cys ABC transporters (EC 3.A.1.5.-), encoded by 1590_._223_._peg_._2999 or 1590_._223_._peg_._2997 or 1590_._223_._peg_._2998 or (1590_._223_._peg_._137 or 1590_._223_._peg_._2074 or 1590_._223_._peg_._228 or 1590_._223_._peg_._229 or 1590_._223_._peg_._2995 or 1590_._223_._peg_._57 or 1590_._223_._peg_._77).
- H+ [extracellular] + XAN [extracellular] <-> H+ [cytosol] + XAN [cytosol]. Xanthine ion-coupled transport (EC 2.A.40.-.-), encoded by 1590_._223_._peg_._1928.
- H2O [cytosol] + ATP [cytosol] + Gly-Gln [extracellular] -> ADP [cytosol] + Phosphate [cytosol] + H+ [cytosol] + Gly-Gln [cytosol]. oligopeptide-transporting ATPase (EC 3.6.3.23, 3.A.1.5.-), encoded by 1590_._223_._peg_._2999 or 1590_._223_._peg_._2997 or 1590_._223_._peg_._2998 or (1590_._223_._peg_._137 or 1590_._223_._peg_._2074 or 1590_._223_._peg_._228 or 1590_._223_._peg_._229 or 1590_._223_._peg_._2995 or 1590_._223_._peg_._57 or 1590_._223_._peg_._77).
- H+ [extracellular] + Allantoin [extracellular] <-> H+ [cytosol] + Allantoin [cytosol]. allantoin transport in via proton symport, encoded by 1590_._223_._peg_._2816.
- H+ [extracellular] + Riboflavin [extracellular] <-> H+ [cytosol] + Riboflavin [cytosol]. riboflavin transport in via proton symport, encoded by 1590_._223_._peg_._1149.
- H+ [extracellular] + D-Alanine [extracellular] <-> H+ [cytosol] + D-Alanine [cytosol]. D-alanine transport via proton symport (EC 2.A.3.1.-), encoded by (1590_._223_._peg_._1212 or 1590_._223_._peg_._2845 or 1590_._223_._peg_._778) or (1590_._223_._peg_._1212 or 1590_._223_._peg_._2845 or 1590_._223_._peg_._778).
- H+ [extracellular] + Galactose [extracellular] <-> H+ [cytosol] + Galactose [cytosol]. D-galactose transport in via proton symport, encoded by 1590_._223_._peg_._2681.
- H+ [extracellular] + Cytosine [extracellular] <-> H+ [cytosol] + Cytosine [cytosol]. cytosine transport in via proton symport, encoded by 1590_._223_._peg_._2816.
- L-Malate [extracellular] + Na+ [extracellular] <-> L-Malate [cytosol] + Na+ [cytosol]. Na+/malate symporter, encoded by 1590_._223_._peg_._106 or 1590_._223_._peg_._2346.
- 2-Oxoglutarate [cytosol] + L-Malate [extracellular] <-> 2-Oxoglutarate [extracellular] + L-Malate [cytosol]. a-ketoglutarate/malate translocator, extracellular, encoded by 1590_._223_._peg_._2335.
- 2-Oxoglutarate [extracellular] + H+ [extracellular] <-> 2-Oxoglutarate [cytosol] + H+ [cytosol]. Transport of a-ketoglutarate, extracellular (EC 2.A.1.6.-), encoded by 1590_._223_._peg_._106 or 1590_._223_._peg_._2346.
- H+ [extracellular] + L-Malate [extracellular] <-> H+ [cytosol] + L-Malate [cytosol]. Maltose permease MAL31 (EC 2.A.56.-.-), encoded by 1590_._223_._peg_._106 or 1590_._223_._peg_._2346.
- H+ [extracellular] + Thiamin [extracellular] <-> H+ [cytosol] + Thiamin [cytosol]. Thiamine transporter, encoded by 1590_._223_._peg_._2816.
- H+ [extracellular] + L-Lactate [extracellular] <-> H+ [cytosol] + L-Lactate [cytosol]. L-lactate reversible transport via proton symport, encoded by 1590_._223_._peg_._1209.
- L-Lysine [extracellular] + H+ [extracellular] <-> L-Lysine [cytosol] + H+ [cytosol]. L-lysine reversible transport via proton symport, encoded by 1590_._223_._peg_._2271.
- H2O [cytosol] + ATP [cytosol] + BET [extracellular] -> ADP [cytosol] + Phosphate [cytosol] + H+ [cytosol] + BET [cytosol]. Glycine betaine transport via ABC system (EC 3.A.1.12.-), encoded by (1590_._223_._peg_._383 and 1590_._223_._peg_._383 and 1590_._223_._peg_._384) or 1590_._223_._peg_._384.
- H2O [cytosol] + ATP [cytosol] + Gly-Tyr [extracellular] -> ADP [cytosol] + Phosphate [cytosol] + H+ [cytosol] + Gly-Tyr [cytosol]. Gly-Try ABC transporters (EC 3.A.1.5.-), encoded by 1590_._223_._peg_._2999 or 1590_._223_._peg_._2997 or 1590_._223_._peg_._2998 or (1590_._223_._peg_._137 or 1590_._223_._peg_._2074 or 1590_._223_._peg_._228 or 1590_._223_._peg_._229 or 1590_._223_._peg_._2995 or 1590_._223_._peg_._57 or 1590_._223_._peg_._77).
- H2O [cytosol] + ATP [cytosol] + fe3 [extracellular] -> ADP [cytosol] + Phosphate [cytosol] + H+ [cytosol] + fe3 [cytosol]. ATP phosphohydrolase (ferric-ion-transporting) (EC 3.6.3.30, 7.2.2.e), no gene assigned.
- H+ [cytosol] + Na+ [extracellular] <-> H+ [extracellular] + Na+ [cytosol]. Proton sodium antiport, encoded by (1590_._223_._peg_._409 or 1590_._223_._peg_._938) or (1590_._223_._peg_._1847 or 1590_._223_._peg_._1901 or 1590_._223_._peg_._2103 or 1590_._223_._peg_._2182) or (1590_._223_._peg_._1847 or 1590_._223_._peg_._1901 or 1590_._223_._peg_._2103 or 1590_._223_._peg_._2182).
- Mn2+ [extracellular] + H+ [extracellular] -> Mn2+ [cytosol] + H+ [cytosol]. manganese transport in via proton symport (EC 2.A.55.-.-), encoded by 1590_._223_._peg_._2497 or 1590_._223_._peg_._293 or 1590_._223_._peg_._928.
- Co2+ [cytosol] <-> Co2+ [extracellular]. cobalt transport in/out via permease (no H+), encoded by 1590_._223_._peg_._649.
- H2O [cytosol] + ATP [cytosol] + ARSENOBETAINE [extracellular] -> ADP [cytosol] + Phosphate [cytosol] + H+ [cytosol] + ARSENOBETAINE [cytosol]. arsenobetaine transport in via ABC system, encoded by 1590_._223_._peg_._383 and 1590_._223_._peg_._383 and 1590_._223_._peg_._384.
- H2O [cytosol] + ATP [cytosol] + L-Methionine S-oxide [extracellular] -> ADP [cytosol] + Phosphate [cytosol] + H+ [cytosol] + L-Methionine S-oxide [cytosol]. L-methionine S-oxide transport via ABC system, encoded by (1590_._223_._peg_._1272 or 1590_._223_._peg_._1642 or 1590_._223_._peg_._356 or 1590_._223_._peg_._864) and (1590_._223_._peg_._1273 or 1590_._223_._peg_._1643 or 1590_._223_._peg_._358 or 1590_._223_._peg_._865).
- H2O [cytosol] + ATP [cytosol] + Hg2+ [cytosol] -> ADP [cytosol] + Phosphate [cytosol] + H+ [cytosol] + Hg2+ [extracellular]. Mercury (Hg+2) ABC transporter, encoded by 1590_._223_._peg_._2445 or 1590_._223_._peg_._2825 or 1590_._223_._peg_._2853.
- H2O [cytosol] + ATP [cytosol] + Ala-Leu [extracellular] -> ADP [cytosol] + Phosphate [cytosol] + H+ [cytosol] + Ala-Leu [cytosol]. oligopeptide-transporting ATPase (EC 3.6.3.23, 3.A.1.5.-), encoded by 1590_._223_._peg_._2999 or 1590_._223_._peg_._2997 or 1590_._223_._peg_._2998 or (1590_._223_._peg_._137 or 1590_._223_._peg_._2074 or 1590_._223_._peg_._228 or 1590_._223_._peg_._229 or 1590_._223_._peg_._2995 or 1590_._223_._peg_._57 or 1590_._223_._peg_._77).
- H2O [cytosol] + ATP [cytosol] + gly-asp-L [extracellular] -> ADP [cytosol] + Phosphate [cytosol] + H+ [cytosol] + gly-asp-L [cytosol]. oligopeptide-transporting ATPase (EC 3.6.3.23), encoded by 1590_._223_._peg_._2999 or 1590_._223_._peg_._2997 or 1590_._223_._peg_._2998 or (1590_._223_._peg_._137 or 1590_._223_._peg_._2074 or 1590_._223_._peg_._228 or 1590_._223_._peg_._229 or 1590_._223_._peg_._2995 or 1590_._223_._peg_._57 or 1590_._223_._peg_._77).
- 0.5 O2 [cytosol] + 2 H+ [cytosol] + Menaquinol 8 [cytosol] -> H2O [cytosol] + 2 H+ [extracellular] + Menaquinone 8 [cytosol]. cytochrome oxidase bd (menaquinol-8: 2 protons), encoded by 1590_._223_._peg_._2878 or 1590_._223_._peg_._2879.
- H2O [cytosol] + ATP [cytosol] + D-Ribose [extracellular] -> ADP [cytosol] + Phosphate [cytosol] + H+ [cytosol] + D-Ribose [cytosol]. monosaccharide-transporting ATPase (EC 3.6.3.17), encoded by 1590_._223_._peg_._34.
- H+ [extracellular] + HYXN [extracellular] <-> H+ [cytosol] + HYXN [cytosol]. Hypoxanthine ion-coupled transport, encoded by 1590_._223_._peg_._1930 or 1590_._223_._peg_._2135.
- H2O [cytosol] + ATP [cytosol] + crotonobetaine [extracellular] -> ADP [cytosol] + Phosphate [cytosol] + H+ [cytosol] + crotonobetaine [cytosol]. Crotono-betaine ABC transport, encoded by 1590_._223_._peg_._383 and 1590_._223_._peg_._383 and 1590_._223_._peg_._384.
- H2O [cytosol] + ATP [cytosol] + gly-pro-L [extracellular] -> ADP [cytosol] + Phosphate [cytosol] + H+ [cytosol] + gly-pro-L [cytosol]. Dipeptide transport via ABC system (gly-pro-L) (EC 3.A.1.5.-), encoded by 1590_._223_._peg_._2999 or 1590_._223_._peg_._2997 or 1590_._223_._peg_._2998 or (1590_._223_._peg_._137 or 1590_._223_._peg_._2074 or 1590_._223_._peg_._228 or 1590_._223_._peg_._229 or 1590_._223_._peg_._2995 or 1590_._223_._peg_._57 or 1590_._223_._peg_._77).
- H2O [cytosol] + ATP [cytosol] + Gly-Leu [extracellular] -> ADP [cytosol] + Phosphate [cytosol] + H+ [cytosol] + Gly-Leu [cytosol]. Gly-Leu ABC transporters (EC 3.A.1.5.-), encoded by 1590_._223_._peg_._2999 or 1590_._223_._peg_._2997 or 1590_._223_._peg_._2998 or (1590_._223_._peg_._137 or 1590_._223_._peg_._2074 or 1590_._223_._peg_._228 or 1590_._223_._peg_._229 or 1590_._223_._peg_._2995 or 1590_._223_._peg_._57 or 1590_._223_._peg_._77).
- H2O [cytosol] + ATP [cytosol] + BIOT [extracellular] -> ADP [cytosol] + Phosphate [cytosol] + H+ [cytosol] + BIOT [cytosol]. Biotin ABC transporter, encoded by 1590_._223_._peg_._1584 or 1590_._223_._peg_._352.
- H2O [cytosol] + ATP [cytosol] + Mn2+ [extracellular] -> ADP [cytosol] + Phosphate [cytosol] + Mn2+ [cytosol] + H+ [cytosol]. ABC-type manganese permease complex (EC 3.6.3.35, 3.A.1.15.-, 7.2.2.c), encoded by 1590_._223_._peg_._2341 and 1590_._223_._peg_._2342 and 1590_._223_._peg_._2343.
- O2 [extracellular] <-> O2 [cytosol]. O2 transport via diffusion, no gene assigned.
- H2O [cytosol] + ATP [cytosol] + gly-glu-L [extracellular] -> ADP [cytosol] + Phosphate [cytosol] + H+ [cytosol] + gly-glu-L [cytosol]. Dipeptide transport via ABC system (gly-glu), encoded by 1590_._223_._peg_._2999 or 1590_._223_._peg_._2997 or 1590_._223_._peg_._2998 or (1590_._223_._peg_._137 or 1590_._223_._peg_._2074 or 1590_._223_._peg_._228 or 1590_._223_._peg_._229 or 1590_._223_._peg_._2995 or 1590_._223_._peg_._57 or 1590_._223_._peg_._77).
- H2O [cytosol] + ATP [cytosol] + Ala-Gln [extracellular] -> ADP [cytosol] + Phosphate [cytosol] + H+ [cytosol] + Ala-Gln [cytosol]. oligopeptide-transporting ATPase (EC 3.6.3.23, 3.A.1.5.-), encoded by 1590_._223_._peg_._2999 or 1590_._223_._peg_._2997 or 1590_._223_._peg_._2998 or (1590_._223_._peg_._137 or 1590_._223_._peg_._2074 or 1590_._223_._peg_._228 or 1590_._223_._peg_._229 or 1590_._223_._peg_._2995 or 1590_._223_._peg_._57 or 1590_._223_._peg_._77).
- H+ [extracellular] + Uracil [extracellular] <-> H+ [cytosol] + Uracil [cytosol]. Uracil permease (EC 2.A.40.-.-), encoded by 1590_._223_._peg_._2816 or 1590_._223_._peg_._1660.
- H2O [cytosol] + ATP [cytosol] + L-Glutamine [extracellular] -> ADP [cytosol] + Phosphate [cytosol] + L-Glutamine [cytosol] + H+ [cytosol]. ATP phosphohydrolase (polar-amino-acid-importing) (EC 3.6.3.21, 7.4.2.1), encoded by 1590_._223_._peg_._2161.
- H2O [cytosol] + ATP [cytosol] + met-L-ala-L [extracellular] -> ADP [cytosol] + Phosphate [cytosol] + H+ [cytosol] + met-L-ala-L [cytosol]. Dipeptide transport via ABC system (met-ala) (EC 3.A.1.5.-), encoded by 1590_._223_._peg_._2999 or 1590_._223_._peg_._2997 or 1590_._223_._peg_._2998 or (1590_._223_._peg_._137 or 1590_._223_._peg_._2074 or 1590_._223_._peg_._228 or 1590_._223_._peg_._229 or 1590_._223_._peg_._2995 or 1590_._223_._peg_._57 or 1590_._223_._peg_._77).
- H2O [cytosol] + ATP [cytosol] + gly-asn-L [extracellular] -> ADP [cytosol] + Phosphate [cytosol] + H+ [cytosol] + gly-asn-L [cytosol]. Dipeptide transport via ABC system (gly-asn) (EC 3.A.1.5.-), encoded by 1590_._223_._peg_._2999 or 1590_._223_._peg_._2997 or 1590_._223_._peg_._2998 or (1590_._223_._peg_._137 or 1590_._223_._peg_._2074 or 1590_._223_._peg_._228 or 1590_._223_._peg_._229 or 1590_._223_._peg_._2995 or 1590_._223_._peg_._57 or 1590_._223_._peg_._77).
- K+ [extracellular] <-> K+ [cytosol]. Potassium uptake (EC 1.A.1.-.-), encoded by 1590_._223_._peg_._729.
- H2O [cytosol] + ATP [cytosol] + Ala-His [extracellular] -> ADP [cytosol] + Phosphate [cytosol] + H+ [cytosol] + Ala-His [cytosol]. oligopeptide-transporting ATPase (EC 3.6.3.23, 3.A.1.5.-), encoded by 1590_._223_._peg_._2999 or 1590_._223_._peg_._2997 or 1590_._223_._peg_._2998 or (1590_._223_._peg_._137 or 1590_._223_._peg_._2074 or 1590_._223_._peg_._228 or 1590_._223_._peg_._229 or 1590_._223_._peg_._2995 or 1590_._223_._peg_._57 or 1590_._223_._peg_._77).
- H2O [cytosol] + ATP [cytosol] + Thiamin [extracellular] -> ADP [cytosol] + Phosphate [cytosol] + H+ [cytosol] + Thiamin [cytosol]. thiamine transport via ABC system (EC 7.6.2.p), encoded by 1590_._223_._peg_._244 and 1590_._223_._peg_._245.
- CO2 [extracellular] <-> CO2 [cytosol]. CO2 transporter via diffusion, no gene assigned.
- Nicotinamide ribonucleotide [extracellular] -> Nicotinamide ribonucleotide [cytosol]. NMN permease, no gene assigned.
- H+ [extracellular] + Folate [extracellular] -> H+ [cytosol] + Folate [cytosol]. folate transport via proton simport, no gene assigned.
- Lanosterol [extracellular] -> Lanosterol [cytosol]. ATP-dependent permease AUS1, no gene assigned.
- Sulfate [extracellular] + H+ [extracellular] -> Sulfate [cytosol] + H+ [cytosol]. sulfate transport in via proton symport (EC 2.A.53.-.-), no gene assigned.
- Ca2+ [extracellular] + H+ [cytosol] -> Ca2+ [cytosol] + H+ [extracellular]. calcium transport in/out via proton antiporter (EC 2.A.19.-.-), no gene assigned.
- Menaquinone 7 [extracellular] -> Menaquinone 7 [cytosol]. Menaquinone transport, no gene assigned.
- H2O [cytosol] + ATP [cytosol] + L-Valine [extracellular] -> ADP [cytosol] + Phosphate [cytosol] + H+ [cytosol] + L-Valine [cytosol]. nonpolar-amino-acid-transporting ATPase (EC 3.6.3.22), no gene assigned.
- Cl- [extracellular] -> Cl- [cytosol]. chlorideion transport out via diffusion, no gene assigned.
- PAN [extracellular] + Na+ [extracellular] -> PAN [cytosol] + Na+ [cytosol]. Pantothenate sodium symporter, no gene assigned.
- H2O [cytosol] + ATP [cytosol] + Heme [extracellular] -> ADP [cytosol] + Phosphate [cytosol] + Heme [cytosol] + H+ [cytosol]. Heme transport via ABC system, no gene assigned.
- H+ [extracellular] + ocdca [extracellular] -> H+ [cytosol] + ocdca [cytosol]. Octadecanoate transport via proton symport, no gene assigned.
- H2O [cytosol] + ATP [cytosol] + L-Isoleucine [extracellular] -> ADP [cytosol] + Phosphate [cytosol] + H+ [cytosol] + L-Isoleucine [cytosol]. nonpolar-amino-acid-transporting ATPase (EC 3.6.3.22), no gene assigned.
- H2O [cytosol] + ATP [cytosol] + Spermidine [extracellular] -> ADP [cytosol] + Phosphate [cytosol] + H+ [cytosol] + Spermidine [cytosol]. spermidine transport via ABC system (EC 3.6.3.31), no gene assigned.
- H2O [cytosol] + ATP [cytosol] + Cu2+ [extracellular] -> ADP [cytosol] + Phosphate [cytosol] + Cu2+ [cytosol] + H+ [cytosol]. Copper transport via ABC system, encoded by 1590_._223_._peg_._2445 or 1590_._223_._peg_._2825 or 1590_._223_._peg_._2853.
- H2O [cytosol] + ATP [cytosol] + Cu2+ [cytosol] -> ADP [cytosol] + Phosphate [cytosol] + Cu2+ [extracellular] + H+ [cytosol]. Copper-transporting ATPase (EC 3.6.3.-, 3.6.3.4, 3.A.3.-.-), encoded by 1590_._223_._peg_._2445 or 1590_._223_._peg_._2825 or 1590_._223_._peg_._2853.
- H2O [cytosol] + ATP [cytosol] + Mg [extracellular] -> ADP [cytosol] + Phosphate [cytosol] + H+ [cytosol] + Mg [cytosol]. Mg2+-importing ATPase (EC 3.6.3.2, 7.2.2.m), no gene assigned.
- Mg [cytosol] <-> Mg [extracellular]. magnesium transport in/out via permease (no H+) (EC 1.A.35.-.-), encoded by 1590_._223_._peg_._649.